One subsystem of output (mishakula-group/BioEMMA_article), a genome-scale metabolic model of an organism or community that the file does not name: 22 reactions and 7 genes.

reaction | equation | compartment | EC | gene rule | PMID
Succinyl-CoA:acetyl-CoA C-acyltransferase | CoA + 3-Oxoadipyl-CoA → Acetyl-CoA + Succinyl-CoA | cytosol | 2.3.1.16, 2.3.1.9 | BJKHBEAE_00895 or BJKHBEAE_00962 or BJKHBEAE_01083 or BJKHBEAE_03118 or BJKHBEAE_04013 | -
Acetyl-CoA:acetyl-CoA C-acetyltransferase | 2 Acetyl-CoA ⇌ CoA + Acetoacetyl-CoA | cytosol | 2.3.1.16, 2.3.1.9 | BJKHBEAE_00895 or BJKHBEAE_00962 or BJKHBEAE_01083 or BJKHBEAE_03118 or BJKHBEAE_04013 | -
Acetoacetyl-CoA hydrolase | H2O + Acetoacetyl-CoA → H+ + CoA + Acetoacetate | cytosol | 3.1.2.11 | BJKHBEAE_01085 and BJKHBEAE_01086 | -
acetyl-CoA:propanoyl-CoA 2-C-acetyltransferase | Acetyl-CoA + Propionyl-CoA ⇌ CoA + 2-Methylacetoacetyl-CoA | cytosol | 2.3.1.16, 2.3.1.9 | BJKHBEAE_00895 or BJKHBEAE_00962 or BJKHBEAE_01083 or BJKHBEAE_03118 or BJKHBEAE_04013 | -
butanoyl-CoA:acetyl-CoA C-butanoyltransferase | Acetyl-CoA + Butyryl-CoA ⇌ CoA + 3-Oxohexanoyl-CoA | cytosol | 2.3.1.16, 2.3.1.9 | BJKHBEAE_00895 or BJKHBEAE_00962 or BJKHBEAE_01083 or BJKHBEAE_03118 or BJKHBEAE_04013 | -
Octanoyl-CoA:acetyl-CoA C-acyltransferase | Acetyl-CoA + Octanoyl-CoA ⇌ CoA + 3-Oxodecanoyl-CoA | cytosol | 2.3.1.16, 2.3.1.9 | BJKHBEAE_00895 or BJKHBEAE_00962 or BJKHBEAE_01083 or BJKHBEAE_03118 or BJKHBEAE_04013 | -
myristoyl-CoA:acetylCoA C-myristoyltransferase | Acetyl-CoA + Myristoyl-CoA ⇌ CoA + 3-Oxopalmitoyl-CoA | cytosol | 2.3.1.16, 2.3.1.9 | BJKHBEAE_00895 or BJKHBEAE_00962 or BJKHBEAE_01083 or BJKHBEAE_03118 or BJKHBEAE_04013 | -
Decanoyl-CoA:acetyl-CoA C-acyltransferase | Acetyl-CoA + Decanoyl-CoA ⇌ CoA + 3-Oxododecanoyl-CoA | cytosol | 2.3.1.16, 2.3.1.9 | BJKHBEAE_00895 or BJKHBEAE_00962 or BJKHBEAE_01083 or BJKHBEAE_03118 or BJKHBEAE_04013 | -
Hexanoyl-CoA:acetyl-CoA C-acyltransferase | Acetyl-CoA + Hexanoyl-CoA ⇌ CoA + 3-Oxooctanoyl-CoA | cytosol | 2.3.1.16, 2.3.1.9 | BJKHBEAE_00895 or BJKHBEAE_00962 or BJKHBEAE_01083 or BJKHBEAE_03118 or BJKHBEAE_04013 | -
rxn03796 | CoA + Benzoyl acetyl-CoA ⇌ H+ + Acetyl-CoA + Benzoyl-CoA | cytosol | 2.3.1.16, 2.3.1.9 | BJKHBEAE_00895 or BJKHBEAE_00962 or BJKHBEAE_01083 or BJKHBEAE_03118 or BJKHBEAE_04013 | -
Acyl-CoA:acetyl-CoA C-acyltransferase | Acetyl-CoA + Acyl-CoA ⇌ CoA + 3-Oxoacyl-CoA | cytosol | 2.3.1.16, 2.3.1.9 | BJKHBEAE_00895 or BJKHBEAE_00962 or BJKHBEAE_01083 or BJKHBEAE_03118 or BJKHBEAE_04013 | -
pyruvate ferredoxin oxidoreductase | H+ + CO2 + Acetyl-CoA + 2 Reducedferredoxin ⇌ Pyruvate + CoA + 2 Oxidizedferredoxin | cytosol | 1.2.7.1 | - | -
Lauroyl-CoA:acetyl-CoA C-acyltransferase | Acetyl-CoA + Lauroyl-CoA ⇌ CoA + 3-Oxotetradecanoyl-CoA | cytosol | 2.3.1.16, 2.3.1.9 | BJKHBEAE_00895 or BJKHBEAE_00962 or BJKHBEAE_01083 or BJKHBEAE_03118 or BJKHBEAE_04013 | -
rxn07681 | Acetyl-CoA + OPC6-CoA ⇌ CoA + 3-Oxo-OPC8-CoA | cytosol | 2.3.1.16, 2.3.1.9 | BJKHBEAE_00895 or BJKHBEAE_00962 or BJKHBEAE_01083 or BJKHBEAE_03118 or BJKHBEAE_04013 | -
rxn07685 | Acetyl-CoA + OPC4-CoA ⇌ CoA + 3-Oxo-OPC6-CoA | cytosol | 2.3.1.16, 2.3.1.9 | BJKHBEAE_00895 or BJKHBEAE_00962 or BJKHBEAE_01083 or BJKHBEAE_03118 or BJKHBEAE_04013 | -
rxn07689 | Acetyl-CoA + (+)-7-Isojasmonic acid CoA ⇌ CoA + 3-Oxo-OPC4-CoA | cytosol | 2.3.1.16, 2.3.1.9 | BJKHBEAE_00895 or BJKHBEAE_00962 or BJKHBEAE_01083 or BJKHBEAE_03118 or BJKHBEAE_04013 | -
rxn07727 | Acetyl-CoA + (4Z,7Z,10Z,13Z,16Z,19Z)-Docosahexaenoyl-CoA ⇌ CoA + (6Z,9Z,12Z,15Z,18Z,21Z)-3-Oxotetracosahexa-6,9,12,15,18,21-enoyl-CoA | cytosol | 2.3.1.16, 2.3.1.9 | BJKHBEAE_00895 or BJKHBEAE_00962 or BJKHBEAE_01083 or BJKHBEAE_03118 or BJKHBEAE_04013 | -
rxn07743 | Acetyl-CoA + (4Z,7Z,10Z,13Z,16Z)-Docosapentaenoyl-CoA ⇌ CoA + (6Z,9Z,12Z,15Z,18Z)-3-Oxotetracosapenta-6,9,12,15,18-enoyl-CoA | cytosol | 2.3.1.16, 2.3.1.9 | BJKHBEAE_00895 or BJKHBEAE_00962 or BJKHBEAE_01083 or BJKHBEAE_03118 or BJKHBEAE_04013 | -
7-methyl-3-oxo-6-octenoyl-CoA:acetyl-CoA C-acyltransferase | CoA + 7-Methyl-3-oxo-6-octenoyl-CoA ⇌ Acetyl-CoA + 5-Methylhex-4-enoyl-CoA | cytosol | 2.3.1.16, 2.3.1.9 | BJKHBEAE_00895 or BJKHBEAE_00962 or BJKHBEAE_01083 or BJKHBEAE_03118 or BJKHBEAE_04013 | -
3-methylcrotonyl-CoA:acetyl-CoA C-acyltransferase | CoA + 5-Methyl-3-oxo-4-hexenoyl-CoA ⇌ H+ + Acetyl-CoA + Dimethylacryloyl-CoA | cytosol | 2.3.1.16, 2.3.1.9 | BJKHBEAE_00895 or BJKHBEAE_00962 or BJKHBEAE_01083 or BJKHBEAE_03118 or BJKHBEAE_04013 | -
acetyl-CoA C-acyltransferase, putative / 3-ketoacyl-CoA thiolase, putative | CoA + 3alpha,7alpha-Dihydroxy-5beta-24-oxocholestanoyl-CoA → Propionyl-CoA + Chenodeoxyglycocholoyl-CoA | cytosol | 2.3.1.16, 2.3.1.9 | BJKHBEAE_00895 or BJKHBEAE_00962 or BJKHBEAE_01083 or BJKHBEAE_03118 or BJKHBEAE_04013 | -
3-ketoacyl-CoA thiolase | CoA + 3-Oxostearoyl-CoA → H+ + Acetyl-CoA + Palmitoyl-CoA | cytosol | 2.3.1.16, 2.3.1.9 | BJKHBEAE_00895 or BJKHBEAE_00962 or BJKHBEAE_01083 or BJKHBEAE_03118 or BJKHBEAE_04013 | -

Genes: BJKHBEAE_00895, BJKHBEAE_00962, BJKHBEAE_01083, BJKHBEAE_03118, BJKHBEAE_04013, BJKHBEAE_01085, BJKHBEAE_01086

Subsystem: isopropanol biosynthesis (engineered)